# Cardiolipin Biosynthesis CL(10:0/20:0/20:1(11Z)/22:1(11Z)) (SMP0005022, PW005820)

Organism: Saccharomyces cerevisiae
Category: Metabolic

## Description
The biosynthesis of cardiolipin (CL) begins in the endoplasmic reticulum. Glycerone phosphate interacts with an NADPH resulting in the release of NADP and glycerol 3-phosphate. Glycerol 3-phosphate reacts with glycerol-3-phosphate O-acyltransferase resulting in the release of 1-acyl-sn-glycerol 3-phosphate (lysophosphatidic acid or LysoPA). The resulting compound reacts with an acyl-CoA via lysophosphatidate acyltransferase, resulting in the release of a phosphatidic acid (PA or 1,2-diacyl-sn-glycerol 3-phosphate). Phosphatidic acid is transported to the mitochondrial outer membrane. Once in, it gets transported into the mitochondrial inner membrane. The phosphatidic acid reacts with cytidine triphosphate through a phosphatidate cytidyltransferase resulting in the release of a CDP-diacylglycerol (CDP-DG). The resulting compound reacts with a glycerol 3-phosphate through a CDP-diacylglycerol-glycerol-3-phosphate 3-phosphatidyltransferase resulting in the release of cytidine monophosphate and phosphatidylglycerophosphate (PGP). PGP reacts with phosphatidylglycerophosphatase GEP4 resulting in the release of phosphatidylglycerol (PG). PG reacts with a CDP-DG through a cardiolipin synthase resulting in the release of CL and cytidine monophosphate. Cardiolipin remodelling begins with the removal of an acyl chain to form 1-monolysocardiolipin (1-MLCL) via the lipase Cld1p. This is followed by the enzyme Taz1p transferring an acyl chain from a phospholipid (e.g. phosphatidylcholine) to reform cardiolipin.

## Reactions
1. Hydrogen Ion + Glycerone phosphate + NADPH => NADP + Glycerol 3-phosphate
2. (2E)-Hexadecenoyl-CoA + Glycerol 3-phosphate => Coenzyme A + 1-palmitoylglycerol 3-phosphate; enzyme: Glycerol-3-phosphate O-acyltransferase (GPT2, SCT1)
3. Palmityl-CoA + 1-palmitoylglycerol 3-phosphate => Coenzyme A + PA(10:0/20:0); enzyme: oleoyl-CoA: lysophosphatidate acyltransferase (LOA1, ALE1, TGL4, SLC1, TGL5)
4. Transport: PA(10:0/20:0) [Mitochondrial Outer Membrane] => PA(10:0/20:0) [Inner Membrane]; transporter: Ups1/Mdm35p heterodimer (UPS1, MDM35)
5. Transport: PA(10:0/20:0) [Endoplasmic Reticulum] => PA(10:0/20:0) [Mitochondrial Outer Membrane]; transporter: ERMES COMPLEX (MMM1, MDM12, MDM10, MDM34)
6. Cytidine triphosphate + Hydrogen Ion + PA(10:0/20:0) => CDP-DG(10:0/20:0) + Pyrophosphate; enzyme: Phosphatidate cytidylyltransferase (CDS1, TAM41); EC 2.7.7.41
7. CDP-DG(10:0/20:0) + Glycerol 3-phosphate => Cytidine monophosphate + Hydrogen Ion + PGP(10:0/20:0); enzyme: CDP-diacylglycerol--glycerol-3-phosphate 3-phosphatidyltransferase (PGS1); EC 2.7.8.5
8. Water + PGP(10:0/20:0) => PG(10:0/20:0) + Phosphate; enzyme: Phosphatidylglycerophosphatase GEP4, mitochondrial (GEP4); EC 3.1.3.27
9. PG(10:0/20:0) + CDP-DG(16:0/16:0) => Cytidine monophosphate + Hydrogen Ion + CL(10:0/20:0/20:1(11Z)/22:1(11Z)); enzyme: Cardiolipin synthase (CMP-forming) (CRD1); EC 2.7.8.41
10. CL(10:0/20:0/20:1(11Z)/22:1(11Z)) => CL(10:0/20:0/20:1(11Z)/22:1(11Z)) (the change is not specified)
11. CL(10:0/20:0/20:1(11Z)/22:1(11Z)) => 1-MLCL(0:0/16:0/16:0/16:0); enzyme: lipase Cldp1 (CENPK1137D_3078)
12. 1-MLCL(0:0/16:0/16:0/16:0) => 2-MLCL(16:0/16:0/16:0/0:0)
13. 2-MLCL(16:0/16:0/16:0/0:0) => 2-MLCL(16:0/16:0/16:0/0:0) (the change is not specified)
14. 2-MLCL(16:0/16:0/16:0/0:0) => CL(10:0/20:0/20:1(11Z)/22:1(11Z)); enzyme: transacylase Taz1p (CENPK1137D_1833)

## Proteins
Glycerol-3-phosphate O-acyltransferase 2 (GPT2, P36148); Glycerol-3-phosphate O-acyltransferase 1 (SCT1, P32784); acyl-CoA:lyso-phospholipid acyltransferase (ALE1, Q08548); Probable 1-acyl-sn-glycerol-3-phosphate acyltransferase (SLC1, P33333); Lipase 4 (TGL4, P36165); Lysophosphatidic acid:oleoyl-CoA acyltransferase 1 (LOA1, Q06508); Lipase 5 (TGL5, Q12043); CDP-diacylglycerol--glycerol-3-phosphate 3-phosphatidyltransferase (PGS1, P25578); Phosphatidate cytidylyltransferase, mitochondrial (TAM41, P53230); Phosphatidylglycerophosphatase GEP4, mitochondrial (GEP4, P38812); Protein UPS1, mitochondrial (UPS1, Q05776); Mitochondrial distribution and morphology protein 34 (MDM34, P53083); Phosphatidate cytidylyltransferase (CDS1, P38221); Mitochondrial distribution and morphology protein 35 (MDM35, O60200); Maintenance of mitochondrial morphology protein 1 (MMM1, P41800); Mitochondrial distribution and morphology protein 10 (MDM10, P18409); Mitochondrial distribution and morphology protein 12 (MDM12, Q92328); Cardiolipin synthase (CMP-forming) (CRD1, Q07560); lipase Cldp1 (CENPK1137D_3078, N1P9W4); transacylase Taz1p (CENPK1137D_1833, N1NWI7)

## Metabolites
(2E)-Hexadecenoyl-CoA; 1-MLCL(0:0/16:0/16:0/16:0); 1-palmitoylglycerol 3-phosphate; 2-MLCL(16:0/16:0/16:0/0:0); CDP-DG(10:0/20:0); CDP-DG(16:0/16:0); CL(10:0/20:0/20:1(11Z)/22:1(11Z)); Coenzyme A; Cytidine monophosphate; Cytidine triphosphate; Glycerol 3-phosphate; Glycerone phosphate; Hydrogen Ion; NADP; NADPH; PA(10:0/20:0); PG(10:0/20:0); PGP(10:0/20:0); Palmityl-CoA; Phosphate; Pyrophosphate; Water